KBase model GCF_000240185.1: Fatty acid biosynthesis
Organism: Klebsiella pneumoniae subsp. pneumoniae HS11286
29 reactions and 15 genes.
The model file names no subsystems; reactions are grouped by the subsystem or pathway that their identifiers have in BiGG, VMH, KEGG or MetaCyc, so a group may be only a fragment of its pathway.

reaction | equation | compartment | EC | gene rule | PMID
rxn06672_c0: biotin-carboxyl-carrier-protein:carbon-dioxide ligase (ADP-forming) | ATP + H2CO3 + Holo-[carboxylase] ⇌ ADP + Phosphate + H+ + Carboxybiotin-carboxyl-carrier protein | cytosol | 6.3.4.14 | KPHS_01920 and KPHS_47960 and KPHS_47970 | -
rxn05324_c0: Dodecanoyl-[acyl-carrier protein]:malonyl-CoA C-acyltransferase(decarboxylating, oxoacyl- and enoyl-reducing) | NADH + 2 H+ + (2E)-Dodecenoyl-[acp] → NAD + Dodecanoyl-ACP | cytosol | 1.3.1.9, 2.3.1.86 | KPHS_21940 | -
rxn05345_c0: dodecanoyl-[acyl-carrier-protein]:malonyl-[acyl-carrier-protein] C-acyltransferase (decarboxylating) | Dodecanoyl-ACP + Malonyl-acyl-carrierprotein- → CO2 + 3-oxotetradecanoyl-acp + ACP | cytosol | 2.3.1.179, 2.3.1.180, 2.3.1.41 | (KPHS_19680 and KPHS_19720) or KPHS_37820 | -
rxn05342_c0: (3R)-3-Hydroxytetradecanoyl-[acyl-carrier-protein]:NADP+ oxidoreductase | NADP + HMA ⇌ NADPH + 3-oxotetradecanoyl-acp | cytosol | 1.1.1.100, 2.3.1.85, 2.3.1.86 | KPHS_16560 and KPHS_19700 and KPHS_09900 and KPHS_14260 and KPHS_26350 | -
rxn05458_c0: [Acyl-carrier-protein] acetyltransferase | CoA + H+ + hexadecanoyl-acp ⇌ Palmitoyl-CoA + ACP | cytosol | - | KPHS_19690 and KPHS_24650 | -
rxn05465_c0: Malonyl-CoA:[acyl-carrier-protein] S-malonyltransferase | H+ + Malonyl-CoA + ACP ⇌ CoA + Malonyl-acyl-carrierprotein- | cytosol | 2.3.1.39, 2.3.1.85, 2.3.1.86 | KPHS_19690 and KPHS_24650 | -
rxn05346_c0: butyryl-[acyl-carrier protein]:malonyl-[acyl-carrier-protein] C-acyltransferase (decarboxylating) | Butyryl-ACP + Malonyl-acyl-carrierprotein- → CO2 + 3-Oxohexanoyl-[acp] + ACP | cytosol | 2.3.1.179, 2.3.1.180, 2.3.1.41 | (KPHS_19680 and KPHS_19720) or KPHS_37820 | -
rxn05337_c0: (3R)-3-Hydroxyhexanoyl-[acyl-carrier-protein]:NADP+ oxidoreductase | NADP + D-3-Hydroxyhexanoyl-[acp] ⇌ NADPH + 3-Oxohexanoyl-[acp] | cytosol | 1.1.1.100, 2.3.1.85, 2.3.1.86 | KPHS_16560 and KPHS_19700 and KPHS_09900 and KPHS_14260 and KPHS_26350 | -
rxn05349_c0: acetyl-CoA:[acyl-carrier-protein] S-acetyltransferase | Acetyl-CoA + ACP ⇌ CoA + Acetyl-ACP | cytosol | 2.3.1.179, 2.3.1.180, 2.3.1.38 | KPHS_19680 and KPHS_19720 | -
rxn05347_c0: Acyl-[acyl-carrier-protein]:malonyl-[acyl-carrier-protein] C-acyltransferase (decarboxylating) | Malonyl-acyl-carrierprotein- + Acetyl-ACP → CO2 + Acetoacetyl-ACP + ACP | cytosol | 2.3.1.179, 2.3.1.180, 2.3.1.41 | (KPHS_19680 and KPHS_19720) or KPHS_37820 | -
rxn05339_c0: (3R)-3-Hydroxybutanoyl-[acyl-carrier protein]:NADP+ oxidoreductase | NADP + (R)-3-Hydroxybutanoyl-[acyl-carrier protein] ⇌ NADPH + Acetoacetyl-ACP | cytosol | 1.1.1.100, 2.3.1.85, 2.3.1.86 | KPHS_16560 and KPHS_19700 and KPHS_09900 and KPHS_14260 and KPHS_26350 | -
rxn09436_c0: fatty-acyl-ACP synthase (n-C14:0ACP), mitochondrial | H2O + 2 NADP + CO2 + Myristoyl-ACP + ACP → 2 NADPH + 2 H+ + Dodecanoyl-ACP + Malonyl-acyl-carrierprotein- | cytosol | - | - | -
rxn05350_c0: hexanoyl-[acyl-carrier protein]:malonyl-[acyl-carrier-protein] C-acyltransferase (decarboxylating) | H+ + Hexanoyl-ACP + Malonyl-acyl-carrierprotein- → CO2 + 3-oxooctanoyl-acp + ACP | cytosol | 2.3.1.179, 2.3.1.180, 2.3.1.41 | (KPHS_19680 and KPHS_19720) or KPHS_37820 | -
rxn05341_c0: (3R)-3-Hydroxyoctanoyl-[acyl-carrier-protein]:NADP+ oxidoreductase | NADP + (R)-3-Hydroxyoctanoyl-[acyl-carrier protein] ⇌ NADPH + H+ + 3-oxooctanoyl-acp | cytosol | 1.1.1.100, 2.3.1.85, 2.3.1.86 | KPHS_16560 and KPHS_19700 and KPHS_09900 and KPHS_14260 and KPHS_26350 | -
rxn05348_c0: Decanoyl-[acyl-carrier protein]:malonyl-[acyl-carrier-protein] C-acyltransferase (decarboxylating) | Decanoyl-ACP + Malonyl-acyl-carrierprotein- → CO2 + 3-oxododecanoyl-acp + ACP | cytosol | 2.3.1.179, 2.3.1.180, 2.3.1.41 | (KPHS_19680 and KPHS_19720) or KPHS_37820 | -
rxn05340_c0: (3R)-3-Hydroxydodecanoyl-[acyl-carrier-protein]:NADP+ oxidoreductase | NADP + D-3-Hydroxydodecanoyl-[acp] ⇌ NADPH + 3-oxododecanoyl-acp | cytosol | 1.1.1.100, 2.3.1.85, 2.3.1.86 | KPHS_16560 and KPHS_19700 and KPHS_09900 and KPHS_14260 and KPHS_26350 | -
rxn05344_c0: Tetradecanoyl-[acyl-carrier protein]:malonyl-[acyl-carrier-protein] C-acyltransferase (decarboxylating) | Myristoyl-ACP + Malonyl-acyl-carrierprotein- → CO2 + 3-oxohexadecanoyl-acp + ACP | cytosol | 2.3.1.179, 2.3.1.180, 2.3.1.41 | (KPHS_19680 and KPHS_19720) or KPHS_37820 | -
rxn05336_c0: (3R)-3-Hydroxypalmitoyl-[acyl-carrier-protein]:NADP+ oxidoreductase | NADP + R-3-hydroxypalmitoyl-acyl-carrierprotein- ⇌ NADPH + 3-oxohexadecanoyl-acp | cytosol | 1.1.1.100, 2.3.1.85, 2.3.1.86 | KPHS_16560 and KPHS_19700 and KPHS_09900 and KPHS_14260 and KPHS_26350 | -
rxn05343_c0: Octanoyl-[acyl-carrier protein]:malonyl-[acyl-carrier-protein] C-acyltransferase (decarboxylating) | Octanoyl-ACP + Malonyl-acyl-carrierprotein- → CO2 + 3-oxodecanoyl-acp + ACP | cytosol | 2.3.1.179, 2.3.1.180, 2.3.1.41 | (KPHS_19680 and KPHS_19720) or KPHS_37820 | -
rxn05338_c0: (3R)-3-Hydroxydecanoyl-[acyl-carrier-protein]:NADP+ oxidoreductase | NADP + (R)-3-Hydroxydecanoyl-[acyl-carrier protein] ⇌ NADPH + H+ + 3-oxodecanoyl-acp | cytosol | 1.1.1.100, 2.3.1.85, 2.3.1.86 | KPHS_16560 and KPHS_19700 and KPHS_09900 and KPHS_14260 and KPHS_26350 | -
rxn05327_c0: Decanoyl-[acyl-carrier protein]:malonyl-CoA C-acyltransferase(decarboxylating, oxoacyl- and enoyl-reducing) | NADH + 2 H+ + (2E)-Decenoyl-[acp] → NAD + Decanoyl-ACP | cytosol | 1.3.1.9, 2.3.1.86 | KPHS_21940 | -
rxn05322_c0: Butyryl-[acyl-carrier protein]:malonyl-CoA C-acyltransferase(decarboxylating, oxoacyl- and enoyl-reducing) | NADH + 2 H+ + But-2-enoyl-[acyl-carrier protein] → NAD + Butyryl-ACP | cytosol | 1.3.1.9, 2.3.1.86 | KPHS_21940 | -
rxn07579_c0: rxn07579 | NADH + H+ + (2E)-Octadecenoyl-[acp] ⇌ NAD + Stearoyl-[acyl-carrier protein] | cytosol | 1.3.1.-, 1.3.1.9 | KPHS_21940 | -
rxn09450_c0: fatty-acid--CoA ligase (hexadecenoate), peroxisomal | ATP + CoA + hexadecenoate → PPi + AMP + Hexadecenoyl-CoA | cytosol | - | KPHS_33350 | -
rxn05325_c0: Octanoyl-[acyl-carrier protein]:malonyl-CoA C-acyltransferase(decarboxylating, oxoacyl- and enoyl-reducing) | NADH + H+ + (2E)-Octenoyl-[acp] → NAD + Octanoyl-ACP | cytosol | 1.3.1.9, 2.3.1.86 | KPHS_21940 | -
rxn00947_c0: Palmitate:CoA ligase (AMP-forming) | ATP + CoA + Palmitate → PPi + AMP + H+ + Palmitoyl-CoA | cytosol | 6.2.1.3 | KPHS_33350 | -
rxn05328_c0: Hexadecanoyl-[acyl-carrier protein]:malonyl-CoA C-acyltransferase(decarboxylating, oxoacyl- and enoyl-reducing) | NADH + H+ + (2E)-Hexadecenoyl-[acp] → NAD + hexadecanoyl-acp | cytosol | 1.3.1.9, 2.3.1.86 | KPHS_21940 | -
rxn05323_c0: Tetradecanoyl-[acyl-carrier protein]:malonyl-CoA C-acyltransferase(decarboxylating, oxoacyl- and enoyl-reducing) | NADH + 2 H+ + (2E)-Tetradecenoyl-[acp] → NAD + Myristoyl-ACP | cytosol | 1.3.1.9, 2.3.1.86 | KPHS_21940 | -
rxn05326_c0: Hexanoyl-[acyl-carrier protein]:malonyl-CoA C-acyltransferase(decarboxylating, oxoacyl- and enoyl-reducing) | NADH + H+ + (2E)-Hexenoyl-[acp] → NAD + Hexanoyl-ACP | cytosol | 1.3.1.9, 2.3.1.86 | KPHS_21940 | -